One subsystem of 887899.3 (emmamglass/ProbioticsAndWomensHealth), a genome-scale metabolic model of Mobiluncus holmesii ATCC 35242: 5 reactions and 10 genes.
The model file names no subsystems; reactions are grouped by the subsystem or pathway that their identifiers have in BiGG, VMH, KEGG or MetaCyc, so a group may be only a fragment of its pathway.
Identifiers like mrm:A7982_13246 are KEGG genes, often of other species, which seem to stand in for this genome's matching genes.

- Glyceride + H2O <=> Carboxylic acid + Glycerol + H+ in the cytosol. Monoacylglycerol Acylhydrolase (EC 3.1.1.23, 3.1.1.79), encoded by mrm:A7982_13246 or req:REQ_42200.
- ATP + Glycerol <=> ADP + H+ + Glycerol-3-phosphate in the cytosol. ATP:glycerol 3-phosphotransferase (EC 2.7.1.30), encoded by mcu:HMPREF0573_11196.
- Glycerol-3-phosphate + H2O => Glycerol + Phosphate in the cytosol. Sn-Glycerol-3-Phosphate Phosphohydrolase (EC 3.1.3.21), encoded by mcu:HMPREF0573_11895 or dca:Desca_2710.
- 1,2-Diacyl-sn-glycerol + ATP <=> 1,2-diacyl-sn-glycerol 3-phosphate + ADP + H+ in the cytosol. ATP:1,2-diacylglycerol 3-phosphotransferase (EC 2.7.1.107), encoded by apr:Apre_0330 or rain:Rai3103_03765 or cfn:CFAL_00400 or mcu:HMPREF0573_10202.
- 2,3-Di-O-acyl-1-O-(6-O-alpha-D-galactosyl-beta-D-galactosyl)-D- glycerol + H2O <=> MGDG + alpha-D-Galactose in the cytosol. Digalactosyl-diacylglycerol galactohydrolase (EC 3.2.1.22), encoded by mcu:HMPREF0573_10246.

Genes: mrm:A7982_13246, req:REQ_42200, apr:Apre_0330, rain:Rai3103_03765, cfn:CFAL_00400, mcu:HMPREF0573_10202, mcu:HMPREF0573_10246, mcu:HMPREF0573_11895, dca:Desca_2710, mcu:HMPREF0573_11196

Subsystem: Glycerolipid metabolism